Pathway: Methane metabolism - Xanthomonas sp. CFBP 8443
KEGG pathway xaf00680
Organism: Xanthomonas sp. CFBP 8443 (Prokaryotes > Bacteria > other Gammaproteobacteria > Xanthomonas)
The steps and any description are KEGG's general ones. This genome's genes are matched to them by orthology.
Only part of this genome's gene assignments is listed here.
Class: Metabolism > Energy metabolism

## Reactions
* Glycine => L-Serine. 5,10-Methylenetetrahydrofolate + Glycine + H2O <=> Tetrahydrofolate + L-Serine (R00945, EC 2.1.2.1). Catalysed by glycine hydroxymethyltransferase: NUG20_04440.
* Phosphoenolpyruvate => Oxaloacetate. Orthophosphate + Oxaloacetate <=> H2O + Phosphoenolpyruvate + CO2 (R00345, EC 4.1.1.31). Catalysed by phosphoenolpyruvate carboxylase: ppc (NUG20_04770).
* Oxaloacetate => (S)-Malate. (S)-Malate + NAD+ <=> Oxaloacetate + NADH + H+ (R00342, EC 1.1.1.37). Catalysed by malate dehydrogenase: NUG20_05605.
* Acetate <=> Acetyl-CoA. ATP + Acetate + CoA <=> AMP + Diphosphate + Acetyl-CoA (R00235, EC 6.2.1.1). Catalysed by acetyl-CoA synthetase: acs (NUG20_00915).
* (2R)-3-Sulfolactate => 3-Sulfopyruvate. (2R)-3-Sulfolactate + NAD+ <=> 3-Sulfopyruvate + NADH + H+ (R07136, EC 1.1.1.37). Catalysed by malate dehydrogenase: NUG20_05605.
* D-Fructose 1,6-bisphosphate => D-Fructose 6-phosphate. D-Fructose 1,6-bisphosphate + H2O <=> D-Fructose 6-phosphate + Orthophosphate (R00762, EC 3.1.3.11). Catalysed by fructose-1,6-bisphosphatase I: NUG20_00130.
* 3-Phosphonooxypyruvate => O-Phospho-L-serine. O-Phospho-L-serine + 2-Oxoglutarate <=> 3-Phosphonooxypyruvate + L-Glutamate (R04173, EC 2.6.1.52). Catalysed by phosphoserine aminotransferase: serC (NUG20_11890).
* L-Serine => 5,10-Methylenetetrahydromethanopterin. L-Serine + 5,6,7,8-Tetrahydromethanopterin <=> 5,10-Methylenetetrahydromethanopterin + Glycine + H2O (R09099, EC 2.1.2.1). Catalysed by glycine hydroxymethyltransferase: NUG20_04440.
* 2-Phospho-D-glycerate <=> 3-Phospho-D-glycerate (R01518, EC 5.4.2.11). Catalysed by 2,3-bisphosphoglycerate-dependent phosphoglycerate mutase: gpmA (NUG20_14530).
* Formaldehyde <=> S-(Hydroxymethyl)glutathione. Glutathione + Formaldehyde <=> S-(Hydroxymethyl)glutathione (R06982, EC 4.4.1.22). Catalysed by S-(hydroxymethyl)glutathione synthase: gfa (NUG20_17550).
* S-(Hydroxymethyl)glutathione => S-Formylglutathione. S-(Hydroxymethyl)glutathione + NAD+ <=> S-Formylglutathione + NADH + H+ (R06983, EC 1.1.1.284). Catalysed by S-(hydroxymethyl)glutathione dehydrogenase / alcohol dehydrogenase: NUG20_17555, NUG20_17945.
* S-Formylglutathione => Formate. S-Formylglutathione + H2O <=> Formate + Glutathione (R00527, EC 3.1.2.12). Catalysed by S-formylglutathione hydrolase: fghA (NUG20_17545).
